Tyrosine metabolism in Staphylococcus aureus subsp aureus Mu3
Subsystem of AGORA2 Staphylococcus aureus subsp aureus Mu3, a genome-scale metabolic model of Staphylococcus aureus subsp aureus Mu3, version 2.01. It holds 3 reactions and 4 genes.

reaction | equation | compartment | EC | gene rule | PMID
PPND: prephenate dehydrogenase | NAD+ + Prephenate → 3-(4-hydroxyphenyl)pyruvate + CO2 + NADH | cytosol | 1.3.1.12 | 418127.6.1384_15.peg | -
TYRTA: Tyrosine Transaminase | 2-Oxoglutarate + L-tyrosine ⇌ 3-(4-hydroxyphenyl)pyruvate + L-glutamate | cytosol | 2.6.1.1, 2.6.1.5, 2.6.1.57, 2.6.1.9 | 418127.6.1976_21.peg or 418127.6.729_17.peg | -
PPND2: PrephenateNADP+ oxidoreductase(decarboxylating) | NADP+ + Prephenate → 3-(4-hydroxyphenyl)pyruvate + CO2 + NADPH | cytosol | 1.3.1.13 | SAHV_RS07220 | -

Genes: 418127.6.1384_15.peg, SAHV_RS07220, 418127.6.1976_21.peg, 418127.6.729_17.peg